blankName (saracardoso/Metabolic_Models): Pantothenate and CoA biosynthesis
Organism: Homo sapiens
19 reactions and 15 genes.

1. MAR04715, EC 2.7.1.33, 2.7.1.34
   ATP + pantetheine => ADP + H+ + phosphopantetheine  (mitochondria)
   Genes: PANK3 or PANK2 or PANK1 or PANK4
   Evidence: PMID 13163064, 15105273, 15659606 Closed in the default model.

2. MAR04734, EC 2.7.7.3
   ATP + H+ + phosphopantetheine => dephospho-CoA + PPi  (mitochondria)
   Genes: COASY
   Evidence: PMID 11923312, 11994049, 13163064, 15893380

3. MAR04058, EC 2.7.1.24
   ATP + dephospho-CoA => ADP + CoA + H+  (mitochondria)
   Genes: COASY
   Evidence: PMID 11923312, 11994049, 13163064, 15893380

4. MAR04731, EC 2.7.1.33
   (R)-4-phosphopantothenoyl-cysteine + ADP + H+ <=> ATP + N-pantothenoylcysteine  (mitochondria)
   Genes: PANK3 or PANK2 or PANK1 or PANK4
   Evidence: PMID 10625688, 13630913, 15105273, 15659606, 16040613

5. MAR04733, EC 4.1.1.36
   (R)-4-phosphopantothenoyl-cysteine + H+ => CO2 + phosphopantetheine  (mitochondria)
   Genes: PPCDC
   Evidence: PMID 11923312, 13630913, 15893380, 4459135, 6061681

6. MAR07731, EC 3.1.3.2
   CoA + H2O => dephospho-CoA + Pi  (lysosome)
   Genes: ACP2

7. MAR03871, EC 2.7.1.24
   ATP + dephospho-CoA => ADP + CoA + H+  (cytosol)
   Genes: COASY
   Evidence: PMID 11923312, 11994049, 13163064, 15893380

8. MAR04498, EC 3.1.4.14
   [ACP] + H2O => apo-[ACP] + H+ + phosphopantetheine  (cytosol)
   Evidence: PMID 220505, 5671058 Closed in the default model.

9. MAR04500, EC 2.7.8.-
   apo-[ACP] + CoA => [ACP] + H+ + PAP  (cytosol)
   Genes: AASDHPPT
   Evidence: PMID 12815048, 4561013 Closed in the default model.

10. MAR04727, EC 2.7.7.3
   ATP + H+ + phosphopantetheine <=> dephospho-CoA + PPi  (cytosol)
   Genes: COASY
   Evidence: PMID 11923312, 11994049, 13163064, 15893380

11. MAR04732, EC 3.6.1.9
   dephospho-CoA + H2O => AMP + 2 H+ + phosphopantetheine  (cytosol)
   Genes: ENPP3 or ENPP1
   Evidence: PMID 11579996, 11946484 Closed in the default model.

12. MAR08792
   H2O + phosphopantetheine => pantetheine + Pi  (cytosol)

13. MAR04714, EC 2.7.1.33, 2.7.1.34
   ATP + pantetheine => ADP + H+ + phosphopantetheine  (cytosol)
   Genes: PANK3 or PANK2 or PANK1 or PANK4
   Evidence: PMID 13163064, 15105273, 15659606 Closed in the default model.

14. MAR04717, EC 3.5.1.92
   H2O + pantetheine <=> cysteamine + pantothenate  (cytosol)
   Genes: VNN1 or VNN2
   Evidence: PMID 13163064

15. MAR04718, EC 2.7.1.33
   ATP + pantothenate => ADP + D-4-phosphopantothenate + H+  (cytosol)
   Genes: PANK3 or PANK2 or PANK1 or PANK4
   Evidence: PMID 10625688, 11923312, 13630913, 15105273, 15659606, 15893380, 16040613, 17242360, 2995137, 2999132, 4337331, 7084227

16. MAR04723, EC 6.3.2.5
   CTP + cysteine + D-4-phosphopantothenate => (R)-4-phosphopantothenoyl-cysteine + CMP + H+ + PPi  (cytosol)
   Genes: PPCS
   Evidence: PMID 11923312, 12906824, 15893380

17. MAR04725, EC 4.1.1.36
   (R)-4-phosphopantothenoyl-cysteine + H+ => CO2 + phosphopantetheine  (cytosol)
   Genes: PPCDC
   Evidence: PMID 11923312, 13630913, 15893380, 4459135, 6061681

18. MAR04730, EC 2.7.1.33
   (R)-4-phosphopantothenoyl-cysteine + ADP + H+ <=> ATP + N-pantothenoylcysteine  (cytosol)
   Genes: PANK3 or PANK2 or PANK1 or PANK4
   Evidence: PMID 10625688, 13630913, 15105273, 15659606, 16040613

19. MAR04716, EC 4.1.1.30
   H+ + N-pantothenoylcysteine => CO2 + pantetheine  (cytosol)
   Genes: GCDH or SYCE2
   Evidence: PMID 13163064 Closed in the default model.